Valine, leucine, and isoleucine metabolism in Escherichia coli O104 H4 str 11 04080
Subsystem of AGORA2 Escherichia coli O104 H4 str 11 04080, a genome-scale metabolic model of Escherichia coli O104 H4 str 11 04080, version 2.01. It holds 32 reactions and 38 genes.

1. acyl-CoA dehydrogenase (Isobutiryl-CoA), EC 1.3.8.1
   2 isobutyryl-CoA(4-) + O2 → 2 2-Methylprop-2-enoyl-CoA + 2 H2O  (cytosol)
   Genes: BAE59_RS14150

2. (2S)-alpha-Leucine 2,3-aminomutase
   L-leucine ⇌ (3R)-beta-Leucine  (cytosol)
   Genes: BAE59_RS25370

3. dihydroxy-acid dehydratase (2,3-dihydroxy-3-methylbutanoate), EC 4.2.1.9
   (R)-2,3-Dihydroxy-3-methylbutanoate → 3-methyl-2-oxobutanoate + H2O  (cytosol)
   Genes: 1240776.3.1608.peg

4. 3-methyl-2-oxobutanoate synthase, EC 2.3.3.13, 4.1.3.12
   3-Carboxy-3-hydroxy-4-methylpentanoate + CoA + H+ ⇌ 3-methyl-2-oxobutanoate + Acetyl-CoA + H2O  (cytosol)
   Genes: 1240776.3.2671.peg

5. Valine Transaminase, EC 2.6.1.42, 2.6.1.6
   2-Oxoglutarate + L-valine ⇌ 3-methyl-2-oxobutanoate + L-glutamate  (cytosol)
   Genes: 1240776.3.1607_18.peg

6. Valine-pyruvate aminotransferase, reversible, EC 2.6.1.66
   Pyruvate + L-valine ⇌ 3-methyl-2-oxobutanoate + L-alanine  (cytosol)
   Genes: 1240776.3.1337.peg

7. Isoleucine Transaminase, EC 2.6.1.42
   2-Oxoglutarate + L-isoleucine ⇌ 3-methyl-2-oxopentanoate + L-glutamate  (cytosol)
   Genes: 1240776.3.1607_18.peg

8. 2-oxoisovalerate dehydrogenase (acylating; 3-methyl-2-oxopentanoate), EC 1.2.1.25
   3-methyl-2-oxopentanoate + CoA + NAD+ → 2-methylbutanoyl-CoA(4-) + CO2 + NADH  (cytosol)

9. (S)-2-methylbutanoyl-CoA:oxygen 2,3-oxidoreductase, EC 1.3.8.1
   2 2-methylbutanoyl-CoA(4-) + O2 → 2 2-methylcrotonoyl-CoA(4-) + 2 H2O  (cytosol)
   Genes: BAE59_RS14150

10. Leucine Transaminase, EC 2.6.1.42, 2.6.1.6, 2.6.1.67
   2-Oxoglutarate + L-leucine ⇌ 4-methyl-2-oxopentanoate + L-glutamate  (cytosol)
   Genes: 1240776.3.1607_18.peg

11. 2-oxoisovalerate dehydrogenase (acylating; 4-methyl-2-oxopentaoate), EC 1.2.1.25
   4-methyl-2-oxopentanoate + CoA + NAD+ ⇌ CO2 + Isovaleryl-CoA + NADH  (cytosol)

12. 3 hydroxyisobutyrate dehydrogenase, EC 1.1.1.31
   3-hydroxy-2-methylpropanoate + NAD+ → 2-methyl-3-oxopropanoate + H+ + NADH  (cytosol)
   Genes: BAE59_RS08240 or BAE59_RS25735

13. (2R,3S)-3-methylmalate:NAD+ oxidoreductase
   D-erythro-3-Methylmalate + NAD+ → 2-Oxobutanoate + CO2 + NADH  (cytosol)
   Genes: 1240776.3.2670.peg

14. (S)-2-Aceto-2-hydroxybutanoate pyruvate-lyase (carboxylating), EC 2.2.1.6
   2-Oxobutanoate + Hydroxy ethyl Thiamin diphosphate ⇌ (S)-2-Aceto-2-hydroxybutanoate + Thiamine diphosphate  (cytosol)
   Genes: 1240776.3.1507_7.peg or 1240776.3.1508_6.peg or 1240776.3.1605_6.peg or 1240776.3.1606_7.peg or 1240776.3.2675_6.peg or 1240776.3.2676_7.peg

15. (S)-2-Aceto-2-hydroxybutanoate isomerase, EC 1.1.1.86, 5.4.99.3
   (S)-2-Aceto-2-hydroxybutanoate ⇌ (R)-3-Hydroxy-3-methyl-2-oxopentanoate  (cytosol)
   Genes: (BAE59_RS07860 or WP_001387186.1) or (BAE59_RS07860 or WP_001387186.1)

16. (R)-2,3-Dihydroxy-3-methylpentanoate:NADP+ oxidoreductase, EC 1.1.1.86
   (R)-2,3-Dihydroxy-3-methylpentanoate + NADP+ ⇌ (R)-3-Hydroxy-3-methyl-2-oxopentanoate + H+ + NADPH  (cytosol)
   Genes: (WP_001387186.1 or BAE59_RS07860) or (WP_001387186.1 or BAE59_RS07860)

17. ketol-acid reductoisomerase (2-Acetolactate), EC 1.1.1.86
   (S)-2-Aceto-2-hydroxybutanoate + H+ + NADPH ⇌ (R)-2,3-Dihydroxy-3-methylpentanoate + NADP+  (cytosol)
   Genes: 1240776.3.1611.peg

18. Dihydroxy-acid dehydratase (2,3-dihydroxy-3-methylpentanoate), EC 4.2.1.9
   (R)-2,3-Dihydroxy-3-methylpentanoate → 3-methyl-2-oxopentanoate + H2O  (cytosol)
   Genes: 1240776.3.1608.peg

19. pyruvatethiamin diphosphate acetaldehydetransferase, EC 2.2.1.6
   H+ + Pyruvate + Thiamine diphosphate → CO2 + Hydroxy ethyl Thiamin diphosphate  (cytosol)
   Genes: ((BAE59_RS13290 or BAE59_RS07830 or BAE59_RS07305) and (BAE59_RS13295 or BAE59_RS12250 or BAE59_RS07300 or BAE59_RS07835 or WP_001252744.1)) or (BAE59_RS13475 or WP_000003820.1) or (WP_000168480.1 or WP_001387298.1)

20. 2-Acetolactate pyruvate-lyase (carboxylating), EC 2.2.1.6
   (S)-2-Acetolactate + Thiamine diphosphate ⇌ Hydroxy ethyl Thiamin diphosphate + Pyruvate  (cytosol)
   Genes: 1240776.3.1507_7.peg or 1240776.3.1508_6.peg or 1240776.3.1605_6.peg or 1240776.3.1606_7.peg or 1240776.3.2675_6.peg or 1240776.3.2676_7.peg

21. acetolactate synthase, EC 2.2.1.6
   H+ + 2 Pyruvate → (S)-2-Acetolactate + CO2  (cytosol)
   Genes: WP_001387298.1 or WP_000168480.1

22. (S)-2-Acetolactate isomerase, EC 5.4.99.3, 1.1.1.86
   (S)-2-Acetolactate ⇌ 2-Oxo-3-hydroxyisovalerate  (cytosol)
   Genes: 1240776.3.1611.peg

23. ketol-acid reductoisomerase (2,3-dihydroxy-3-methylbutanoate), EC 1.1.1.86
   (R)-2,3-Dihydroxy-3-methylbutanoate + NADP+ ⇌ 2-Oxo-3-hydroxyisovalerate + H+ + NADPH  (cytosol)
   Genes: 1240776.3.1611.peg

24. ketol-acid reductoisomerase (2,3-dihydroxy-3-methylbutanoate), EC 1.1.1.86
   (R)-2,3-Dihydroxy-3-methylbutanoate + NADP+ ⇌ (S)-2-Acetolactate + H+ + NADPH  (cytosol)
   Genes: 1240776.3.1611.peg

25. Lipoamide synthase, EC 1.2.4.1
   S-Acetyldihydrolipoamide + Thiamine diphosphate → Hydroxy ethyl Thiamin diphosphate + lipoamide  (cytosol)
   Genes: WP_000003820.1 or BAE59_RS13475

26. 3-isopropylmalate dehydrogenase (EC 1.1.1.85)
   3-Carboxy-2-hydroxy-4-methylpentanoate + NAD+ ⇌ 3-Carboxy-4-methyl-2-oxopentanoate + H+ + NADH  (cytosol)
   Genes: 1240776.3.2670.peg

27. 2-Oxo-4-methyl-3-carboxypentanoate decarboxylation, EC 1.1.1.85
   3-Carboxy-4-methyl-2-oxopentanoate + H+ → 4-methyl-2-oxopentanoate + CO2  (cytosol)

28. 3-isopropylmalate dehydratase, EC 4.2.1.33
   3-Carboxy-2-hydroxy-4-methylpentanoate ⇌ 2-Isopropylmaleate + H2O  (cytosol)
   Genes: 1240776.3.2668_16.peg or 1240776.3.2669_15.peg

29. 2-isopropylmalate hydratase, EC 4.2.1.33
   2-Isopropylmaleate + H2O ⇌ 3-Carboxy-3-hydroxy-4-methylpentanoate  (cytosol)
   Genes: 1240776.3.2668_16.peg or 1240776.3.2669_15.peg

30. 2-Methylacetyl-CoA thiolase, EC 2.3.1.16
   2-methylacetoacetyl-CoA(4-) + CoA → Acetyl-CoA + Propanoyl-CoA  (cytosol)
   Genes: BAE59_RS08235 or WP_000531990.1 or BAE59_RS25740 or WP_000438788.1

31. Methylmalonyl Coenzyme A Decarboxylase, EC 4.1.1.9
   H+ + (S)-methylmalonyl-CoA(5-) → CO2 + Propanoyl-CoA  (cytosol)
   Genes: WP_000122080.1 or BAE59_RS02480

32. (2R,3S)-2-methylmalyl-CoA hydro-lyase (2-methylfumaryl-CoA-forming)
   L-erythro-3-Methylmalyl-CoA ⇌ H2O + H+ + Mesaconyl-CoA  (cytosol)
   Genes: BAE59_RS25735 or BAE59_RS08240

Genes: WP_001387186.1, BAE59_RS07860, 1240776.3.2671.peg, 1240776.3.1507_7.peg, 1240776.3.1508_6.peg, 1240776.3.1605_6.peg, 1240776.3.1606_7.peg, 1240776.3.2675_6.peg, 1240776.3.2676_7.peg, WP_001387298.1, WP_000168480.1, BAE59_RS13290, BAE59_RS07830, BAE59_RS07305, BAE59_RS13295, BAE59_RS12250, BAE59_RS07300, BAE59_RS07835, WP_001252744.1, BAE59_RS13475, WP_000003820.1, BAE59_RS14150, 1240776.3.1611.peg, BAE59_RS25370, 1240776.3.1608.peg, BAE59_RS08240, BAE59_RS25735, 1240776.3.1607_18.peg, 1240776.3.2670.peg, 1240776.3.2668_16.peg, 1240776.3.2669_15.peg, BAE59_RS08235, WP_000531990.1, BAE59_RS25740, WP_000438788.1, WP_000122080.1, BAE59_RS02480, 1240776.3.1337.peg